# 1,6-Anhydro-N-acetylmuramic Acid Recycling (SMP0709760)

Organism: Haloterrigena turkmenica DSM 5511
Category: Metabolite Pathway / Metabolic
Propagated by homology from SMP0002076

## Description
Most bacteria, including Escherichia coli, are composed of murein which protects and stabilizes the cell wall. Over half of the murein is broken down by Escherichia coli and recycled for the next generation. The main muropeptide is GlcNAc-anhydro-N-acetylmuramic acid (anhMurNAc)-l-Ala-γ-d-Glu-meso-Dap-d-Ala which enters the cytoplasm by AmpG protein. The peptide is then released from the muropeptide. 1,6-Anhydro-N-acetylmuramic acid (anhMurNAc) is recycled by its conversion to N-acetylglucosamine-phosphate (GlcNAc-P). The sugar is phosphorylated by anhydro-N-acetylmuramic acid kinase (AnmK) to produce MurNAc-P. Etherase cleaves MurNAc-P to produce N-acetyl-D-glucosamine 6-phosphate. The product can undergo further degradation or be recycled into peptidoglycan monomers. The pathway's final product is a peptidoglycan biosynthesis precursor, UDP-N-acetyl-α-D-muramate. The enzyme muropeptide ligase (mpl), attaches the recovered Ala-Glu-DAP tripeptide to the precursor UDP-N-acetyl-α-D-muramate to return to the peptide to the peptidoglycan biosynthetic pathway to synthesize the cell wall.